Pathway: Glycerolipid metabolism - Halomonas sp. 1513
KEGG pathway halo00561
Organism: Halomonas sp. 1513 (Prokaryotes > Bacteria > other Gammaproteobacteria > Halomonas)
Derived from the reference map by orthology, which does not show that the pathway is active here.
Class: Metabolism > Lipid metabolism

## Reactions
- sn-Glycerol 3-phosphate => 1-Acyl-sn-glycerol 3-phosphate. sn-Glycerol 3-phosphate + Acyl-CoA <=> 1-Acyl-sn-glycerol 3-phosphate + CoA (R00851, EC 2.3.1.15). Catalysed by glycerol-3-phosphate O-acyltransferase: BWR19_03255.
- 1-Acyl-sn-glycerol 3-phosphate => Phosphatidate. Phosphatidate + CoA <=> 1-Acyl-sn-glycerol 3-phosphate + Acyl-CoA (R02241, EC 2.3.1.51). Catalysed by 1-acyl-sn-glycerol-3-phosphate acyltransferase: BWR19_17500.
- Glycerol => sn-Glycerol 3-phosphate. ATP + Glycerol <=> ADP + sn-Glycerol 3-phosphate (R00847, EC 2.7.1.30). Catalysed by glycerol kinase: BWR19_10565.
- Acyl phosphate + sn-Glycerol 3-phosphate => 1-Acyl-sn-glycerol 3-phosphate. Acyl phosphate + sn-Glycerol 3-phosphate <=> 1-Acyl-sn-glycerol 3-phosphate + Orthophosphate (R12241, EC 2.3.1.275). Catalysed by acyl phosphate:glycerol-3-phosphate acyltransferase: BWR19_03810.
- 1,2-Diacyl-sn-glycerol => Phosphatidate. ATP + 1,2-Diacyl-sn-glycerol <=> ADP + Phosphatidate (R02240, EC 2.7.1.107). Catalysed by diacylglycerol kinase (ATP): BWR19_16860.
- 1,2-Diacyl-sn-glycerol => 1,2-Diacyl-3-alpha-D-glucosyl-sn-glycerol. UDP-glucose + 1,2-Diacyl-sn-glycerol <=> UDP + 1,2-Diacyl-3-alpha-D-glucosyl-sn-glycerol (R10850, EC 2.4.1.337). Catalysed by 1,2-diacylglycerol 3-alpha-glucosyltransferase: BWR19_06490.
- D-Glyceraldehyde <=> D-Glycerate. D-Glyceraldehyde + NAD+ + H2O <=> D-Glycerate + NADH + H+ (R01752, EC 1.2.1.3). Catalysed by aldehyde dehydrogenase (NAD+): BWR19_08205, BWR19_08565.
- D-Glycerate => 2-Phospho-D-glycerate. D-Glycerate + ATP <=> 2-Phospho-D-glycerate + ADP (R08572, EC 2.7.1.165). Catalysed by glycerate 2-kinase: BWR19_16965; glycerate 2-kinase: BWR19_00385.
- Glycerol <=> D-Glyceraldehyde. Glycerol + NADP+ <=> D-Glyceraldehyde + NADPH + H+ (R01041, EC 1.1.1.2). Catalysed by alcohol dehydrogenase (NADP+): BWR19_04960.
- Acyl-[acyl-carrier protein] => Acyl phosphate. Acyl-[acyl-carrier protein] + Orthophosphate <=> Acyl phosphate + Acyl-carrier protein (R12240, EC 2.3.1.274). Catalysed by phosphate acyltransferase: BWR19_11985.
